Peptide metabolism in Bacillus nov ERR2221302
Subsystem of AGORA2 Bacillus nov ERR2221302, a genome-scale metabolic model of Bacillus nov ERR2221302, version 2.01. It holds 18 reactions and 7 genes.

1. Hydrolysis of L-alanyl-L-aspartate (ALAASP1c), EC 3.4.11.23
   L-alanyl-L-aspartate + H2O ⇌ L-alanine + L-aspartate  (cytosol)
   Genes: (ERR2221302.contigs.RAST.CDS.1127 or ERR2221302.contigs.RAST.CDS.3195 or ERR2221302.contigs.RAST.CDS.676) or ERR2221302.contigs.RAST.CDS.3764 or (ERR2221302.contigs.RAST.CDS.5530 or ERR2221302.contigs.RAST.CDS.6137) or ERR2221302.contigs.RAST.CDS.4155
   MetaNetX MNXR63966

2. Hydrolysis of L-alanyl-L-glutamine (ALAGLN1c), EC 3.4.11.23
   L-alanyl-L-glutamine + H2O ⇌ L-alanine + L-glutamine  (cytosol)
   Genes: (ERR2221302.contigs.RAST.CDS.3195 or ERR2221302.contigs.RAST.CDS.676 or ERR2221302.contigs.RAST.CDS.1127) or ERR2221302.contigs.RAST.CDS.3764 or (ERR2221302.contigs.RAST.CDS.5530 or ERR2221302.contigs.RAST.CDS.6137) or ERR2221302.contigs.RAST.CDS.4155
   MetaNetX MNXR63967

3. Hydrolysis of L-alanyl-L-glutamate (ALAGLU1c), EC 3.4.11.23
   L-alanyl-L-glutamate + H2O ⇌ L-alanine + L-glutamate  (cytosol)
   Genes: (ERR2221302.contigs.RAST.CDS.1127 or ERR2221302.contigs.RAST.CDS.3195 or ERR2221302.contigs.RAST.CDS.676) or ERR2221302.contigs.RAST.CDS.3764 or (ERR2221302.contigs.RAST.CDS.6137 or ERR2221302.contigs.RAST.CDS.5530) or ERR2221302.contigs.RAST.CDS.4155
   MetaNetX MNXR46338

4. Hydrolysis of L-alanylglycine (ALAGLY1c), EC 3.4.11.23
   L-alanylglycine + H2O ⇌ L-alanine + Glycine  (cytosol)
   Genes: (ERR2221302.contigs.RAST.CDS.1127 or ERR2221302.contigs.RAST.CDS.676 or ERR2221302.contigs.RAST.CDS.3195) or ERR2221302.contigs.RAST.CDS.3764 or (ERR2221302.contigs.RAST.CDS.6137 or ERR2221302.contigs.RAST.CDS.5530) or ERR2221302.contigs.RAST.CDS.4155
   MetaNetX MNXR63968

5. Hydrolysis of L-alanyl-L-histidine (ALAHIS1c), EC 3.4.11.23
   L-alanyl-L-histidine + H2O ⇌ L-alanine + L-histidine  (cytosol)
   Genes: (ERR2221302.contigs.RAST.CDS.1127 or ERR2221302.contigs.RAST.CDS.3195 or ERR2221302.contigs.RAST.CDS.676) or ERR2221302.contigs.RAST.CDS.3764 or (ERR2221302.contigs.RAST.CDS.5530 or ERR2221302.contigs.RAST.CDS.6137) or ERR2221302.contigs.RAST.CDS.4155
   MetaNetX MNXR63969

6. Hydrolysis of L-alanyl-L-leucine (ALALEU1c), EC 3.4.11.23
   L-alanyl-L-leucine + H2O ⇌ L-alanine + L-leucine  (cytosol)
   Genes: (ERR2221302.contigs.RAST.CDS.3195 or ERR2221302.contigs.RAST.CDS.676 or ERR2221302.contigs.RAST.CDS.1127) or ERR2221302.contigs.RAST.CDS.3764 or (ERR2221302.contigs.RAST.CDS.6137 or ERR2221302.contigs.RAST.CDS.5530) or ERR2221302.contigs.RAST.CDS.4155
   MetaNetX MNXR14387

7. Hydrolysis of L-alanyl-L-threonine (ALATHR1c), EC 3.4.11.23
   L-alanyl-L-threonine + H2O ⇌ L-alanine + L-threonine  (cytosol)
   Genes: (ERR2221302.contigs.RAST.CDS.1127 or ERR2221302.contigs.RAST.CDS.676 or ERR2221302.contigs.RAST.CDS.3195) or ERR2221302.contigs.RAST.CDS.3764 or (ERR2221302.contigs.RAST.CDS.6137 or ERR2221302.contigs.RAST.CDS.5530) or ERR2221302.contigs.RAST.CDS.4155
   MetaNetX MNXR80879

8. Hydrolysis of L-methionyl-L-alanine (METALA1c), EC 3.4.11.23
   H2O + L-methionyl-L-alanine ⇌ L-alanine + L-methionine  (cytosol)
   Genes: (ERR2221302.contigs.RAST.CDS.676 or ERR2221302.contigs.RAST.CDS.3195 or ERR2221302.contigs.RAST.CDS.1127) or ERR2221302.contigs.RAST.CDS.3764 or (ERR2221302.contigs.RAST.CDS.5530 or ERR2221302.contigs.RAST.CDS.6137) or ERR2221302.contigs.RAST.CDS.4155
   MetaNetX MNXR80876

9. Hydrolysis of Glycyl-L-methionine (GLYMET1c), EC 3.4.11.23
   Glycyl-L-methionine + H2O ⇌ Glycine + L-methionine  (cytosol)
   Genes: (ERR2221302.contigs.RAST.CDS.676 or ERR2221302.contigs.RAST.CDS.3195 or ERR2221302.contigs.RAST.CDS.1127) or ERR2221302.contigs.RAST.CDS.3764 or (ERR2221302.contigs.RAST.CDS.6137 or ERR2221302.contigs.RAST.CDS.5530) or ERR2221302.contigs.RAST.CDS.4155
   MetaNetX MNXR63965

10. Hydrolysis of Glycyl-L-asparagine (GLYASN1c), EC 3.4.11.23
   Glycyl-L-asparagine + H2O ⇌ L-asparagine + Glycine  (cytosol)
   Genes: (ERR2221302.contigs.RAST.CDS.676 or ERR2221302.contigs.RAST.CDS.3195 or ERR2221302.contigs.RAST.CDS.1127) or ERR2221302.contigs.RAST.CDS.3764 or (ERR2221302.contigs.RAST.CDS.6137 or ERR2221302.contigs.RAST.CDS.5530) or ERR2221302.contigs.RAST.CDS.4155
   MetaNetX MNXR63971

11. Hydrolysis of Glycyl-L-aspartate (GLYASP1c), EC 3.4.11.23
   Glycyl-L-aspartate + H2O ⇌ L-aspartate + Glycine  (cytosol)
   Genes: (ERR2221302.contigs.RAST.CDS.1127 or ERR2221302.contigs.RAST.CDS.3195 or ERR2221302.contigs.RAST.CDS.676) or ERR2221302.contigs.RAST.CDS.3764 or (ERR2221302.contigs.RAST.CDS.6137 or ERR2221302.contigs.RAST.CDS.5530) or ERR2221302.contigs.RAST.CDS.4155
   MetaNetX MNXR63975

12. Hydrolysis of Glycyl-L-glutamine (GLYGLN1c), EC 3.4.11.23
   Glycyl-L-glutamine + H2O ⇌ L-glutamine + Glycine  (cytosol)
   Genes: (ERR2221302.contigs.RAST.CDS.1127 or ERR2221302.contigs.RAST.CDS.3195 or ERR2221302.contigs.RAST.CDS.676) or ERR2221302.contigs.RAST.CDS.3764 or (ERR2221302.contigs.RAST.CDS.5530 or ERR2221302.contigs.RAST.CDS.6137) or ERR2221302.contigs.RAST.CDS.4155
   MetaNetX MNXR63972

13. Hydrolysis of Glycyl-L-glutamate (GLYGLU1c), EC 3.4.11.23
   Glycyl-L-glutamate + H2O ⇌ L-glutamate + Glycine  (cytosol)
   Genes: (ERR2221302.contigs.RAST.CDS.3195 or ERR2221302.contigs.RAST.CDS.676 or ERR2221302.contigs.RAST.CDS.1127) or ERR2221302.contigs.RAST.CDS.3764 or (ERR2221302.contigs.RAST.CDS.5530 or ERR2221302.contigs.RAST.CDS.6137) or ERR2221302.contigs.RAST.CDS.4155
   MetaNetX MNXR63973

14. Hydrolysis of Glycylleucine (GLYLEUHYDROc), EC 3.4.11.2
   Glycylleucine + H2O ⇌ Glycine + L-leucine  (cytosol)
   Genes: (ERR2221302.contigs.RAST.CDS.1127 or ERR2221302.contigs.RAST.CDS.3195 or ERR2221302.contigs.RAST.CDS.676) or ERR2221302.contigs.RAST.CDS.3764 or (ERR2221302.contigs.RAST.CDS.5530 or ERR2221302.contigs.RAST.CDS.6137) or ERR2221302.contigs.RAST.CDS.4155
   MetaNetX MNXR100349

15. Hydrolysis of Glycylphenylalanine (GLYPHEHYc), EC 3.4.11.2
   Glycylphenylalanine + H2O ⇌ Glycine + L-phenylalanine  (cytosol)
   Genes: (ERR2221302.contigs.RAST.CDS.3195 or ERR2221302.contigs.RAST.CDS.676 or ERR2221302.contigs.RAST.CDS.1127) or ERR2221302.contigs.RAST.CDS.3764 or (ERR2221302.contigs.RAST.CDS.5530 or ERR2221302.contigs.RAST.CDS.6137) or ERR2221302.contigs.RAST.CDS.4155
   MetaNetX MNXR100357

16. Hydrolysis of Prolylglycine (GLYPROPRO1c), EC 3.4.13.18
   Glycylproline + H2O ⇌ Glycine + L-proline  (cytosol)
   Genes: (ERR2221302.contigs.RAST.CDS.676 or ERR2221302.contigs.RAST.CDS.3195 or ERR2221302.contigs.RAST.CDS.1127) or ERR2221302.contigs.RAST.CDS.3764 or (ERR2221302.contigs.RAST.CDS.5530 or ERR2221302.contigs.RAST.CDS.6137) or ERR2221302.contigs.RAST.CDS.4155
   MetaNetX MNXR100360

17. Hydrolysis of Glycyl-L-tyrosine (GLYTYR1c), EC 3.4.11.23
   Glycyl-L-tyrosine + H2O ⇌ Glycine + L-tyrosine  (cytosol)
   Genes: (ERR2221302.contigs.RAST.CDS.1127 or ERR2221302.contigs.RAST.CDS.676 or ERR2221302.contigs.RAST.CDS.3195) or ERR2221302.contigs.RAST.CDS.3764 or (ERR2221302.contigs.RAST.CDS.5530 or ERR2221302.contigs.RAST.CDS.6137) or ERR2221302.contigs.RAST.CDS.4155
   MetaNetX MNXR29607

18. Gly-Cys aminopeptidase (AMPTASEGC)
   Gly-Cys + H2O → L-cysteine + Glycine  (cytosol)
   Genes: (ERR2221302.contigs.RAST.CDS.676 or ERR2221302.contigs.RAST.CDS.3195 or ERR2221302.contigs.RAST.CDS.1127) or ERR2221302.contigs.RAST.CDS.3764 or (ERR2221302.contigs.RAST.CDS.6137 or ERR2221302.contigs.RAST.CDS.5530) or ERR2221302.contigs.RAST.CDS.4155
   MetaNetX MNXR29604

Genes: ERR2221302.contigs.RAST.CDS.1127, ERR2221302.contigs.RAST.CDS.3195, ERR2221302.contigs.RAST.CDS.676, ERR2221302.contigs.RAST.CDS.3764, ERR2221302.contigs.RAST.CDS.5530, ERR2221302.contigs.RAST.CDS.6137, ERR2221302.contigs.RAST.CDS.4155